Cell wall biosynthesis in Enterococcus faecalis C19315WT
Subsystem of AGORA2 Enterococcus faecalis C19315WT, a genome-scale metabolic model of Enterococcus faecalis C19315WT, version 2.01. It holds 64 reactions and 30 genes.

reaction | equation | compartment | EC | gene rule | PMID
CDPGLYCGPT: CDP-glycerol polyglycerophosphate glycerophosphotransferase | N-Acetyl-beta-D-mannosaminyl-1,4-N-acetyl-D- glucosaminyldiphosphoundecaprenol + 45 CDPglycerol <-> 45 CMP + 45 proton + Prenol-45n teichoic acid | cytosol | - | (Q9C_RS15560 or Q9C_RS14325) and unknown gene | -
ALAPGPL: D-alanine-polyphosphoribitol ligase | 45 D-alanine + 45 ATP + Prenol-45n teichoic acid -> 45 AMP + 45 Water + 45 Diphosphate + Prenol-45n teichoic acid-alanine substituted | cytosol | - | Q9C_RS16835 and Q9C_RS16850 and Q9C_RS16840 and Q9C_RS16845 | -
TECAAE: Teichoic acid D-alanine substituted export | Peptidoglycan polymer (n-1 subunits) + Prenol-45n teichoic acid-alanine substituted <-> glycerol teichoic acid (n=45), linked, D-ala substituted + Undecaprenyl phosphate | cytosol | - | (Q9C_RS15520 or Q9C_RS14395) and (Q9C_RS15525 or Q9C_RS14390) | -
ACGAMT: UDP-N-acetylglucosamine:undecaprenylphosphate N-acetylglucosamine -1-phosphate transferase | UDP-N-acetyl-alpha-D-glucosamine(2-) + Undecaprenyl phosphate -> UMP + Undecaprenyl diphospho N-acetyl-glucosamine | cytosol | 2.7.8.33 | Q9C_RS14455 | -
TECA4S: Minor teichoic acid synthesis (n=30) | Water + 30 UDP-N-acetyl-D-galactosamine(2-) + 30 UDPglucose <-> minor teichoic acid (acetylgalactosamine glucose phosphate, n=30) + 30 UDP + 30 UMP | cytosol | - | - | -
PAPPT2: phospho-N-acetylmuramoyl-pentapeptide-transferase (gamma-glutamate) | UDP-N-acetylmuramoyl-L-alanyl-gamma-D-glutamyl-L-lysyl-D-alanyl-D-alanine + Undecaprenyl phosphate -> Undecaprenyl-diphospho-N-acetylmuramoyl-L-alanyl-gamma-D-glutamyl-L-lysyl-D-alanyl-D-alanine + UMP | cytosol | 2.7.8.13 | Q9C_RS08620 | -
UAGPT2: UDP-N-acetylglucosamine-N-acetylmuramyl-(pentapeptide)pyrophosphoryl-undecaprenol N-acetylglucosamine transferase | Undecaprenyl-diphospho-N-acetylmuramoyl-L-alanyl-gamma-D-glutamyl-L-lysyl-D-alanyl-D-alanine + UDP-N-acetyl-alpha-D-glucosamine(2-) -> proton + Undecaprenyl-diphospho-N-acetylmuramoyl-(N-acetylglucosamine)-L-alanyl-gamma-D-glutamyl-L-lysyl-D-alanyl-D-alanine + UDP | cytosol | 2.4.1.227 | Q9C_RS08630 | -
GLNSP2: glutamine synthetase (uaaGgla) | ATP + Ammonium + Undecaprenyl-diphospho-N-acetylmuramoyl-(N-acetylglucosamine)-L-alanyl-gamma-D-glutamyl-L-lysyl-D-alanyl-D-alanine -> ADP + proton + hydrogenphosphate + Undecaprenyl-diphospho-N-acetylmuramoyl-(N-acetylglucosamine)-L-alanyl-D-isoglutaminyl-L-lysyl-D-alanyl-D-alanine | cytosol | 6.3.1.2 | Q9C_RS14285 | -
PAPPT3: phospho-N-acetylmuramoyl-pentapeptide-transferase (meso-2,6-diaminopimelate) | Undecaprenyl phosphate + UDP-N-acetylmuramoyl-L-alanyl-D-glutamyl-meso-2,6-diaminopimeloyl-D-alanyl-D-alanine -> Undecaprenyl-diphospho-N-acetylmuramoyl-L-alanyl-D-glutamyl-meso-2,6-diaminopimeloyl-D-alanyl-D-alanine + UMP | cytosol | 2.7.8.13 | Q9C_RS08620 | -
UAGPT3: UDP-N-acetylglucosamine-N-acetylmuramyl-(pentapeptide)pyrophosphoryl-undecaprenol N-acetylglucosamine transferase | UDP-N-acetyl-alpha-D-glucosamine(2-) + Undecaprenyl-diphospho-N-acetylmuramoyl-L-alanyl-D-glutamyl-meso-2,6-diaminopimeloyl-D-alanyl-D-alanine -> proton + Undecaprenyl-diphospho-N-acetylmuramoyl-(N-acetylglucosamine)-L-ala-D-glu-meso-2,6-diaminopimeloyl-D-ala-D-ala + UDP | cytosol | 2.4.1.227 | Q9C_RS08630 | -
GLNSP3: glutamine synthetase (uaagmda) | ATP + Ammonium + Undecaprenyl-diphospho-N-acetylmuramoyl-(N-acetylglucosamine)-L-ala-D-glu-meso-2,6-diaminopimeloyl-D-ala-D-ala -> ADP + proton + hydrogenphosphate + Undecaprenyl-diphospho-N-acetylmuramoyl-(N-acetylglucosamine)-L-alanyl-D-glutaminyl-meso-2,6-diaminopimeloyl-D-alanyl-D-alanine | cytosol | 6.3.1.2 | Q9C_RS14285 | -
PEPGLY: Peptidoglycan subunit synthesis | Peptidoglycan polymer (n-1 subunits) + proton + Undecaprenyl-diphospho-N-acetylmuramoyl-(N-acetylglucosamine)-L-ala-D-glu-meso-2,6-diaminopimeloyl-D-ala-D-ala -> Peptidoglycan polymer (n subunits) + Carbon dioxide + Undecaprenyl diphosphate | cytosol | - | Q9C_RS07150 or Q9C_RS09685 or Q9C_RS12210 | -
UDCPDP: undecaprenyl-diphosphatase | Water + Undecaprenyl diphosphate -> proton + hydrogenphosphate + Undecaprenyl phosphate | cytosol | 3.6.1.27 | Q9C_RS06530 or Q9C_RS15295 | -
TECAGE: Teichoic acid glucose substituted export | Peptidoglycan polymer (n-1 subunits) + Prenol-45n teichoic acid-glucose substituted <-> glycerol teichoic acid (n=45), linked, glucose substituted + Undecaprenyl phosphate | cytosol | - | (Q9C_RS15520 or Q9C_RS14395) and (Q9C_RS15525 or Q9C_RS14390) | -
TECAUE: Teichoic acid unsubstituted export | Peptidoglycan polymer (n-1 subunits) + Prenol-45n teichoic acid <-> glycerol teichoic acid (n=45), linked, unsubstituted + Undecaprenyl phosphate | cytosol | - | (Q9C_RS14395 or Q9C_RS15520) and (Q9C_RS15525 or Q9C_RS14390) | -
PGPGT: Polyglycerol-phosphate alpha-glucosyltransferase | Prenol-45n teichoic acid + 45 UDPglucose <-> 45 proton + Prenol-45n teichoic acid-glucose substituted + 45 UDP | cytosol | - | - | -
ETHAAL: Ethanolamine ammonia-lyase | Ethanolamine -> Acetaldehyde + Ammonium | cytosol | 4.3.1.7 | Q9C_RS11680 or Q9C_RS11675 | -
G1PACT: glucosamine-1-phosphate N-acetyltransferase | Acetyl-CoA + D-Glucosamine 1-phosphate -> N-Acetyl-D-glucosamine 1-phosphate + Coenzyme A + proton | cytosol | 2.3.1.157 | 1151191.3.101_5_4.peg | -
GLNSP1: glutamine synthetase (uaaAgld) | ATP + Ammonium + Undecaprenyl-diphospho-N-acetylmuramoyl-(N-acetylglucosamine)-L-alanyl-D-glutamyl-L-lysyl-D-alanyl-D-alanine -> ADP + proton + hydrogenphosphate + Undecaprenyl-diphospho-N-acetylmuramoyl-(N-acetylglucosamine)-L-alanyl-D-glutaminyl-L-lysyl-D-alanyl-D-alanine | cytosol | 6.3.1.2 | Q9C_RS14285 | -
HDG3PACT: Hexadecanoyl(palmitoyl)-glycerol-3-phosphate O-acyltransferase | Glycerol 3-phosphate + fa6coa,Iso-C16:0 CoA Isohexadecanoyl-CoA <-> 1-hexadecanoyl-sn-glycerol 3-phosphate + Coenzyme A | cytosol | - | unknown gene and Q9C_RS18150 | -
IHDUDPMG: isoheptadecanoyl-UDP-glucosyltransferase (monoglucosyl) | 1,2-Diisoheptadecanoyl-sn-glycerol + UDPglucose <-> proton + Monoglucosyl-1,2 diisoheptadecanoylglycerol + UDP | cytosol | - | - | -
IHDUDPG: isoheptadecanoyl-UDP-glucosyltransferase (diglucosyl) | Monoglucosyl-1,2 diisoheptadecanoylglycerol + UDPglucose <-> Diglucosyl-1,2 diisoheptadecanoylglycerol + proton + UDP | cytosol | - | - | -
TECA1SI17: isoheptadecanoyl-lipoteichoic acid synthesis (n=24), linked, unsubstituted | 24 CDPglycerol + Diglucosyl-1,2 diisoheptadecanoylglycerol <-> 24 CMP + 24 proton + Isoheptadecanoyllipoteichoic acid (n=24), linked, unsubstituted | cytosol | 2.7.8.12 | Q9C_RS14325 or Q9C_RS15560 | -
TECA2SI17: Isoheptadecanoyl-lipoteichoic acid synthesis n=24 linked glucose substituted | Isoheptadecanoyllipoteichoic acid (n=24), linked, unsubstituted + 24 UDPglucose <-> 24 proton + Isoheptadecanoyllipoteichoic acid (n=24), linked, glucose substituted + 24 UDP | cytosol | - | - | -
TECA3SI17: Isoheptadecanoyl-lipoteichoic acid synthesis n=24 unlinked D-alanine substituted | 24 D-alanine + 24 ATP + Isoheptadecanoyllipoteichoic acid (n=24), linked, unsubstituted -> 24 AMP + 24 Water + Isoheptadecanoyllipoteichoic acid (n=24), linked, D-alanine substituted + 24 Diphosphate | cytosol | - | Q9C_RS16835 | -
TECA5SI17: isoheptadecanoyl-lipoteichoic acid synthesis (n=24), linked, N-acetylglucosamine substituted | Isoheptadecanoyllipoteichoic acid (n=24), linked, unsubstituted + 24 UDP-N-acetyl-alpha-D-glucosamine(2-) <-> 24 proton + Isoheptadecanoyllipoteichoic acid (n=24), linked, N-acetyl-D-glucosamine + 24 UDP | cytosol | 2.7.8.- | Q9C_RS14455 | -
PGAMT: phosphoglucosamine mutase | D-Glucosamine 1-phosphate <-> D-Glucosamine 6-phosphate | cytosol | 5.4.2.10 | 1151191.3.2064_3.peg or 1151191.3.2254_3.peg | -
SGAT: Stearoyl-glycerol-3-phosphate O-acyltransferase | Glycerol 3-phosphate + Stearoyl-CoA (n-C18:0CoA) -> 1-octadecanoyl-sn-glycerol 3-phosphate + Coenzyme A | cytosol | - | Q9C_RS18150 and unknown gene | -
SUDPMGT: Stearoyl-UDP-glucosyltransferase monoglucosyl | 1,2-Diacyl-sn-glycerol (dioctadecanoyl, n-C18:0) + UDPglucose -> proton + Monoglucosyl-1,2 distearoylglycerol + UDP | cytosol | - | - | -
SUDPDGT: Stearoyl-UDP-glucosyltransferase diglucosyl | Monoglucosyl-1,2 distearoylglycerol + UDPglucose -> Diglucosyl-1,2 distearoylglycerol + proton + UDP | cytosol | - | - | -
TECA1S180: stearoyl-lipoteichoic acid synthesis (n=24), linked, unsubstituted | 24 CDPglycerol + Diglucosyl-1,2 distearoylglycerol <-> 24 CMP + 24 proton + Stearoyllipoteichoic acid (n=24), linked, unsubstituted | cytosol | 2.7.8.12 | Q9C_RS15560 or Q9C_RS14325 | -
TECA2S180: Stearoyl-lipoteichoic acsd synthesis n=24 linked glucose substituted | Stearoyllipoteichoic acid (n=24), linked, unsubstituted + 24 UDPglucose <-> 24 proton + Stearoyllipoteichoic acid (n=24), linked, glucose substituted + 24 UDP | cytosol | - | - | -
TECA3S180: Stearoyl-lipoteichoic acid synthesis n=24 unlinked D-alanine substituted | 24 D-alanine + 24 ATP + Stearoyllipoteichoic acid (n=24), linked, unsubstituted -> 24 AMP + 24 Water + 24 Diphosphate + Stearoyllipoteichoic acid (n=24), linked, D-alanine substituted | cytosol | - | Q9C_RS16835 | -
TECA5S180: stearoyl-lipoteichoic acid synthesis (n=24), linked, N-acetylglucosamine substituted | Stearoyllipoteichoic acid (n=24), linked, unsubstituted + 24 UDP-N-acetyl-alpha-D-glucosamine(2-) <-> 24 proton + Stearoyllipoteichoic acid (n=24), linked, N-acetyl-D-glucosamine + 24 UDP | cytosol | 2.7.8.- | Q9C_RS14455 | -
TDG3PACT: Tetradecanoyl-CoA(myristoyl)-glycerol-3-phosphate O-acyltransferase | Glycerol 3-phosphate + Tetradecanoyl-CoA (n-C14:0CoA) <-> 1-tetradecanoyl-sn-glycerol 3-phosphate + Coenzyme A | cytosol | - | unknown gene and Q9C_RS18150 | -
TDPDRE: DTDP-4-Dehydrorhamnose 3, 5-Epimerase | dTDP-4-dehydro-6-deoxy-alpha-D-glucose(2-) -> dTDP-4-dehydro-6-deoxy-L-mannose(2-) | cytosol | 5.1.3.13 | Q9C_RS14430 | -
TECA1S140: myristoyl-lipoteichoic acid synthesis (n=24), linked, unsubstituted | 24 CDPglycerol + Diglucosyl-1,2 dimyristoylglycerol <-> 24 CMP + 24 proton + Myristoyllipoteichoic acid (n=24), linked, unsubstituted | cytosol | 2.7.8.12 | Q9C_RS15560 or Q9C_RS14325 | -
TECA3S140: Myristoyl-lipoteichoic acid synthesis n=24 unlinked D-alanine substituted | 24 D-alanine + 24 ATP + Myristoyllipoteichoic acid (n=24), linked, unsubstituted -> 24 AMP + 24 Water + Myristoyllipoteichoic acid (n=24), linked, D-alanine substituted + 24 Diphosphate | cytosol | - | Q9C_RS16835 | -
TECA5S140: myristoyl-lipoteichoic acid synthesis (n=24), linked, N-acetylglucosamine substituted | Myristoyllipoteichoic acid (n=24), linked, unsubstituted + 24 UDP-N-acetyl-alpha-D-glucosamine(2-) <-> 24 proton + Myristoyllipoteichoic acid (n=24), linked, N-acetyl-D-glucosamine + 24 UDP | cytosol | 2.7.8.- | Q9C_RS14455 | -
TECA1S160: palmitoyl-lipoteichoic acid synthesis (n=24), linked, unsubstituted | 24 CDPglycerol + Diglucosyl-1,2 dipalmitoylglycerol <-> 24 CMP + 24 proton + Palmitoyllipoteichoic acid (n=24), linked, unsubstituted | cytosol | 2.7.8.12 | Q9C_RS15560 or Q9C_RS14325 | -
TECA3S160: Palmitoyl-lipoteichoic acid synthesis n=24 unlinked D-alanine substituted | 24 D-alanine + 24 ATP + Palmitoyllipoteichoic acid (n=24), linked, unsubstituted -> 24 AMP + 24 Water + Palmitoyllipoteichoic acid (n=24), linked, D-alanine substituted + 24 Diphosphate | cytosol | - | Q9C_RS16835 | -
TECA5S160: palmitoyl-lipoteichoic acid synthesis (n=24), linked, N-acetylglucosamine substituted | Palmitoyllipoteichoic acid (n=24), linked, unsubstituted + 24 UDP-N-acetyl-alpha-D-glucosamine(2-) <-> 24 proton + Palmitoyllipoteichoic acid (n=24), linked, N-acetyl-D-glucosamine + 24 UDP | cytosol | 2.7.8.- | Q9C_RS14455 | -
TECA1SAI15: anteisopentadecanoyl-lipoteichoic acid synthesis (n=24), linked, unsubstituted | 24 CDPglycerol + Diglucosyl-1,2 dianteisopentadecanoylglycerol <-> Anteisopentadecanoyllipoteichoic acid (n=24), linked, unsubstituted + 24 CMP + 24 proton | cytosol | 2.7.8.12 | Q9C_RS14325 or Q9C_RS15560 | -
TECA3SAI15: Anteisopentadecanoyl-lipoteichoic acid synthesis n=24 unlinked D-alanine substituted | Anteisopentadecanoyllipoteichoic acid (n=24), linked, unsubstituted + 24 D-alanine + 24 ATP -> Anteisopentadecanoyllipoteichoic acid (n=24), linked, D-alanine substituted + 24 AMP + 24 Water + 24 Diphosphate | cytosol | - | Q9C_RS16835 | -
TECA5SAI15: anteisopentadecanoyl-lipoteichoic acid synthesis (n=24), linked, N-acetylglucosamine substituted | Anteisopentadecanoyllipoteichoic acid (n=24), linked, unsubstituted + 24 UDP-N-acetyl-alpha-D-glucosamine(2-) <-> Anteisopentadecanoyllipoteichoic acid (n=24), linked, N-acetyl-D-glucosamine + 24 proton + 24 UDP | cytosol | 2.7.8.- | Q9C_RS14455 | -
TECA1SAI17: anteisoheptadecanoyl-lipoteichoic acid synthesis (n=24), linked, unsubstituted | 24 CDPglycerol + Diglucosyl-1,2 dianteisoheptadecanoylglycerol <-> Anteisoheptadecanoyllipoteichoic acid (n=24), linked, unsubstituted + 24 CMP + 24 proton | cytosol | 2.7.8.12 | Q9C_RS15560 or Q9C_RS14325 | -
TECA2SAI17: Anteisoheptadecanoyl-lipoteichoic acid synthesis n=24 linked glucose substituted | Anteisoheptadecanoyllipoteichoic acid (n=24), linked, unsubstituted + 24 UDPglucose <-> Anteisoheptadecanoyllipoteichoic acid (n=24), linked, glucose substituted + 24 proton + 24 UDP | cytosol | - | - | -
TECA3SAI17: Anteisoheptadecanoyl-lipoteichoic acid synthesis n=24 unlinked D-alanine substituted | Anteisoheptadecanoyllipoteichoic acid (n=24), linked, unsubstituted + 24 D-alanine + 24 ATP -> Anteisoheptadecanoyllipoteichoic acid (n=24), linked, D-alanine substituted + 24 AMP + 24 Water + 24 Diphosphate | cytosol | - | Q9C_RS16835 | -
TECA5SAI17: anteisoheptadecanoyl-lipoteichoic acid synthesis (n=24), linked, N-acetylglucosamine substituted | Anteisoheptadecanoyllipoteichoic acid (n=24), linked, unsubstituted + 24 UDP-N-acetyl-alpha-D-glucosamine(2-) <-> Anteisoheptadecanoyllipoteichoic acid (n=24), linked, N-acetyl-D-glucosamine + 24 proton + 24 UDP | cytosol | 2.7.8.- | Q9C_RS14455 | -
TECA1SI14: isotetradecanoyl-lipoteichoic acid synthesis (n=24), linked, unsubstituted | 24 CDPglycerol + Diglucosyl-1,2 diisotetradecanoylglycerol <-> 24 CMP + 24 proton + Isotetradecanoyllipoteichoic acid (n=24), linked, unsubstituted | cytosol | 2.7.8.12 | Q9C_RS14325 or Q9C_RS15560 | -
TECA3SI14: Isotetradecanoyl-lipoteichoic acid synthesis n=24 unlinked D-alanine substituted | 24 D-alanine + 24 ATP + Isotetradecanoyllipoteichoic acid (n=24), linked, unsubstituted -> 24 AMP + 24 Water + Isotetradecanoyllipoteichoic acid (n=24), linked, D-alanine substituted + 24 Diphosphate | cytosol | - | Q9C_RS16835 | -
TECA5SI14: isotetradecanoyl-lipoteichoic acid synthesis (n=24), linked, N-acetylglucosamine substituted | Isotetradecanoyllipoteichoic acid (n=24), linked, unsubstituted + 24 UDP-N-acetyl-alpha-D-glucosamine(2-) <-> 24 proton + Isotetradecanoyllipoteichoic acid (n=24), linked, N-acetyl-D-glucosamine + 24 UDP | cytosol | 2.7.8.- | Q9C_RS14455 | -
TECA1SI15: isopentadecanoyl-lipoteichoic acid synthesis (n=24), linked, unsubstituted | 24 CDPglycerol + Diglucosyl-1,2 diisopentadecanoylglycerol <-> 24 CMP + 24 proton + Isopentadecanoyllipoteichoic acid (n=24), linked, unsubstituted | cytosol | 2.7.8.12 | Q9C_RS14325 or Q9C_RS15560 | -
TECA3SI15: Isopentadecanoyl-lipoteichoic acid synthesis n=24 unlinked D-alanine substituted | 24 D-alanine + 24 ATP + Isopentadecanoyllipoteichoic acid (n=24), linked, unsubstituted -> 24 AMP + 24 Water + Isopentadecanoyllipoteichoic acid (n=24), linked, D-alanine substituted + 24 Diphosphate | cytosol | - | Q9C_RS16835 | -
TECA5SI15: isopentadecanoyl-lipoteichoic acid synthesis (n=24), linked, N-acetylglucosamine substituted | Isopentadecanoyllipoteichoic acid (n=24), linked, unsubstituted + 24 UDP-N-acetyl-alpha-D-glucosamine(2-) <-> 24 proton + Isopentadecanoyllipoteichoic acid (n=24), linked, N-acetyl-D-glucosamine + 24 UDP | cytosol | 2.7.8.- | Q9C_RS14455 | -
TECA1SI16: isohexadecanoyl-lipoteichoic acid synthesis (n=24), linked, unsubstituted | 24 CDPglycerol + Diglucosyl-1,2 diisohexadecanoylglycerol <-> 24 CMP + 24 proton + Isohexadecanoyllipoteichoic acid (n=24), linked, unsubstituted | cytosol | 2.7.8.12 | Q9C_RS14325 or Q9C_RS15560 | -
TECA3SI16: Isohexadecanoyl-lipoteichoic acid synthesis n=24 unlinked D-alanine substituted | 24 D-alanine + 24 ATP + Isohexadecanoyllipoteichoic acid (n=24), linked, unsubstituted -> 24 AMP + 24 Water + Isohexadecanoyllipoteichoic acid (n=24), linked, D-alanine substituted + 24 Diphosphate | cytosol | - | Q9C_RS16835 | -
TECA5SI16: isohexadecanoyl-lipoteichoic acid synthesis (n=24), linked, N-acetylglucosamine substituted | Isohexadecanoyllipoteichoic acid (n=24), linked, unsubstituted + 24 UDP-N-acetyl-alpha-D-glucosamine(2-) <-> 24 proton + Isohexadecanoyllipoteichoic acid (n=24), linked, N-acetyl-D-glucosamine + 24 UDP | cytosol | 2.7.8.- | Q9C_RS14455 | -
UAPGR: UDP-N-acetylenolpyruvoylglucosamine reductase | proton + Nicotinamide adenine dinucleotide phosphate - reduced + UDP-N-acetyl-3-O-(1-carboxyvinyl)-D-glucosamine -> Nicotinamide adenine dinucleotide phosphate + UDP-N-acetylmuramate | cytosol | 1.1.1.158 | Q9C_RS16775 | -
UAMAS: UDP-N-acetylmuramoyl-L-alanine synthetase | L-alanine + ATP + UDP-N-acetylmuramate -> ADP + proton + hydrogenphosphate + UDP-N-acetylmuramoyl-L-alanine | cytosol | 6.3.2.8 | Q9C_RS13660 | -
UAMAGS: UDP-N-acetylmuramoyl-L-alanyl-D-glutamate synthetase | ATP + D-Glutamate + UDP-N-acetylmuramoyl-L-alanine -> ADP + proton + hydrogenphosphate + UDP-N-acetylmuramoyl-L-alanyl-D-glutamate | cytosol | 6.3.2.9 | Q9C_RS08625 | -
UAAGDS: UDP-N-acetylmuramoyl-L-alanyl-D-glutamyl-meso-2,6-diaminopimelate synthetase | meso-2,6-Diaminoheptanedioate + ATP + UDP-N-acetylmuramoyl-L-alanyl-D-glutamate -> ADP + proton + hydrogenphosphate + UDP-N-acetylmuramoyl-L-alanyl-D-gamma-glutamyl-meso-2,6-diaminopimelate | cytosol | 6.3.2.13 | - | -
UGMDDS: UDP-N-acetylmuramoyl-L-alanyl-D-glutamyl-meso-2,6-diaminopimeloyl-D-alanyl-D-alanine synthetase | D-Alanyl-D-alanine + ATP + UDP-N-acetylmuramoyl-L-alanyl-D-gamma-glutamyl-meso-2,6-diaminopimelate -> ADP + proton + hydrogenphosphate + UDP-N-acetylmuramoyl-L-alanyl-D-glutamyl-meso-2,6-diaminopimeloyl-D-alanyl-D-alanine | cytosol | 6.3.2.15 | - | -
UDCPDPS: Undecaprenyl diphosphate synthase | Farnesyl diphosphate + 8 Isopentenyl diphosphate -> 8 Diphosphate + Undecaprenyl diphosphate | cytosol | 2.5.1.31 | Q9C_RS15570 | -